AGORA2 Escherichia coli KTE90: Pyruvate metabolism
Organism: Escherichia coli KTE90
34 reactions and 71 genes.

- (3S)-citramalyl-CoA(5-) <-> Water + itaconyl-CoA(5-) in the cytosol. L-Citramalyl-CoA hydro-lyase, encoded by WGU_RS03335.
- Aminoacetaldehyde + Water + Nicotinamide adenine dinucleotide <-> Glycine + 2 proton + Nicotinamide adenine dinucleotide - reduced in the cytosol. aldehyde dehydrogenase (aminoacetaldehyde, nad[c]) (EC 1.2.1.3), encoded by WP_000153502.1 or WP_001075690.1 or WP_000115948.1 or WP_000138621.1 or WP_000183978.1.
- (R)-Acetoin <-> (S)-Acetoin in the cytosol. (R)-Acetoin racemase, encoded by WGU_RS04955 or WP_000816280.1.
- Carbon dioxide + Nicotinamide adenine dinucleotide - reduced + Succinyl-CoA -> 2-Oxoglutarate + Coenzyme A + Nicotinamide adenine dinucleotide in the cytosol. 2-Oxogluterate synthase (EC 1.2.4.2, 1.8.1.4, 2.3.1.61), encoded by WGU_RS18300 or WGU_RS18295.
- D-Glyceraldehyde + proton + Nicotinamide adenine dinucleotide - reduced <-> Glycerol + Nicotinamide adenine dinucleotide in the cytosol. alcohol dehydrogenase (glycerol) (EC 1.1.1.1), encoded by (WGU_RS00395 or WP_000855625.1 or WGU_RS15480 or WGU_RS20295 or WP_000737352.1 or WGU_RS14455 or WP_001593906.1 or WGU_RS02435 or WGU_RS03865) or WP_001058807.1.
- (S)-lactaldehyde + Nicotinamide adenine dinucleotide -> proton + methylglyoxal + Nicotinamide adenine dinucleotide - reduced in the cytosol. Alcohol Dehydrogenase (L-Lactaldehyde) (EC 1.1.1.21, 1.1.1.6), encoded by WP_001058807.1.
- Reduced glutathione + methylglyoxal -> (R)-S-lactoylglutathionate(1-) in the cytosol. Lactoylglutathione Lyase (EC 4.4.1.5), encoded by WGU_RS13635 or WP_001237796.1.
- Water + (R)-S-lactoylglutathionate(1-) -> Reduced glutathione + proton + D-lactate in the cytosol. Hydroxyacylglutathione Hydrolase (EC 3.1.2.6), encoded by WGU_RS21455 or WP_001052707.1.
- 2 Ferricytochrome c + D-lactate -> 2 Ferrocytochrome C + 2 proton + Pyruvate in the cytosol. D-Lactate dehydrogenase irreversible (EC 1.1.2.4, 1.1.2.5), encoded by WGU_RS10775 or WP_000097369.1 or WGU_RS14925.
- 2-Oxobutanoate + proton + Pyruvate -> (S)-2-Aceto-2-hydroxybutanoate + Carbon dioxide in the cytosol. 2-aceto-2-hydroxybutanoate synthase (EC 2.2.1.6), encoded by WP_000168432.1.
- Propanal + Pyruvate <-> 4-Hydroxy-2-oxohexanoate in the cytosol. 4-hydroxy-2-oxohexanoate pyruvate-lyase (propanal-forming), encoded by WGU_RS20165 or WP_001013499.1.
- D-lactate + Nicotinamide adenine dinucleotide <-> proton + Nicotinamide adenine dinucleotide - reduced + Pyruvate in the cytosol. D-Lactate Dehydrogenase (EC 1.1.1.28), encoded by (WGU_RS14925 or WGU_RS10775 or WP_000097369.1) or (WGU_RS10775 or WP_000097369.1 or WGU_RS14925).
- Coenzyme A + Pyruvate -> Acetyl-CoA + Formate in the cytosol. pyruvate formate lyase (EC 2.3.1.54), encoded by (WGU_RS17695 or WGU_RS02060 or WGU_RS06160) or (WGU_RS17690 or WGU_RS17180 or WGU_RS02055).
- Acetaldehyde + Coenzyme A + Nicotinamide adenine dinucleotide <-> Acetyl-CoA + proton + Nicotinamide adenine dinucleotide - reduced in the cytosol. acetaldehyde dehydrogenase (acetylating) (EC 1.2.1.10), encoded by WGU_RS15480 or WGU_RS09355 or WP_000044314.1.
- Acetyl-CoA + Carboxybiotin-carboxyl-carrier protein -> Holocarboxylase (biotin covalent bound to Lys residue of apoC) + Malonyl-CoA in the cytosol. Acetyl-CoA:carbon-dioxide ligase (ADP-forming) (EC 6.4.1.2), encoded by WGU_RS09945 and WGU_RS21570.
- Acetyl-CoA + Carbon dioxide + Reduced ferredoxin <-> Coenzyme A + Oxidized ferredoxin + proton + Pyruvate in the cytosol. Pyruvate-flavodoxin oxidoreductase (EC 1.2.7.-) (EC 1.2.7.1), encoded by WGU_RS14940.
- Water + Pyruvate + Ubiquinone-8 -> Acetate + Carbon dioxide + Ubiquinol-8 in the cytosol. pyruvate oxidase (EC 1.2.2.2), encoded by WGU_RS17340.
- Acetate + ATP <-> Acetyl phosphate + ADP in the cytosol. acetate kinase (EC 2.7.2.1), encoded by (WGU_RS10045 or WP_000095707.1 or WGU_RS06155) or (WP_001297162.1 or WGU_RS06155).
- Acetyl phosphate + Water -> Acetate + proton + hydrogenphosphate in the cytosol. acylphosphatase (2) (EC 3.6.1.7), encoded by WGU_RS16850.
- Acetate + Diphosphate -> Acetyl phosphate + hydrogenphosphate in the cytosol. Pyrophosphate:acetate phosphotransferase, encoded by WP_000661649.1 or WGU_RS19370 or WP_000855388.1 or WGU_RS20330 or WP_000037994.1.
- Acetyl-CoA + hydrogenphosphate <-> Acetyl phosphate + Coenzyme A in the cytosol. phosphotransacetylase (EC 2.3.1.8), encoded by WP_000086722.1 or WGU_RS10040.
- Formate + proton -> Carbon dioxide + Hydrogen in the cytosol. Formate-hydrogen lyase (EC 1.2.1.2, 1.12.1.2), no gene assigned.
- D-lactate + Ubiquinone-8 -> Pyruvate + Ubiquinol-8 in the cytosol. D-lactate dehydrogenase (EC 1.1.2.4), encoded by WP_000097369.1 or WGU_RS10775 or WGU_RS14925.
- Water + (S)-lactaldehyde + Nicotinamide adenine dinucleotide -> 2 proton + L-lactate + Nicotinamide adenine dinucleotide - reduced in the cytosol. Lactaldehyde Dehydrogenase (EC 1.2.1.22), encoded by WGU_RS03870 or WGU_RS14775.
- L-lactate -> Acetaldehyde + Formate in the cytosol. S lactate acetaldehyde lyase formate forming, encoded by WGU_RS22550.
- 2 Ferricytochrome c + L-lactate -> 2 Ferrocytochrome C + 2 proton + Pyruvate in the cytosol. L-Lactate dehydrogenase, irreversible, encoded by WGU_RS03775.
- L-lactate + Ubiquinone-8 -> Pyruvate + Ubiquinol-8 in the cytosol. L-Lactate dehydrogenase (ubiquinone) (EC 1.1.2.3), encoded by WGU_RS03775.
- L-lactate + Menaquinone 8 -> Menaquinol 8 + Pyruvate in the cytosol. L-Lactate dehydrogenase (menaquinone) (EC 1.1.2.3), encoded by WGU_RS03775.
- glycolaldehyde + proton + Nicotinamide adenine dinucleotide - reduced <-> 1,2-Ethanediol + Nicotinamide adenine dinucleotide in the cytosol. Lactaldehyde reductase (glycolaldehyde), encoded by WP_000013588.1 or WGU_RS07810.
- L-malate + Nicotinamide adenine dinucleotide phosphate -> Carbon dioxide + Nicotinamide adenine dinucleotide phosphate - reduced + Pyruvate in the cytosol. Malic Enzyme (NADP) (EC 1.1.1.40), encoded by WP_000342638.1 or WGU_RS09315.
- glycerone + Phosphoenolpyruvate -> Dihydroxyacetone phosphate + Pyruvate in the cytosol. Dihydroxyacetone phosphotransferase (EC 2.7.1.121), encoded by WGU_RS15685 or WGU_RS15685 or WGU_RS15685 or WGU_RS15680 or WGU_RS15685 or WGU_RS15675.
- Dihydroxyacetone phosphate -> methylglyoxal + hydrogenphosphate in the cytosol. Methylglyoxal Synthase (EC 4.2.3.3), encoded by WP_000424181.1 or WGU_RS16875.
- Carbon dioxide + Water + Phosphoenolpyruvate -> proton + Oxaloacetate + hydrogenphosphate in the cytosol. phosphoenolpyruvate carboxylase (EC 4.1.1.31), encoded by WGU_RS02035 or WP_001005579.1.
- Oxaloacetate + Diphosphate -> Carbon dioxide + Phosphoenolpyruvate + hydrogenphosphate in the cytosol. Pyrophosphate:oxaloacetate carboxy-lyase (transphosphorylating), encoded by WGU_RS07160 or WP_000122080.1.